A KEGG organism pathway
Organism: Lepeophtheirus salmonis (salmon louse) (Eukaryotes > Animals > other Arthropods > Crustaceans)
Projected from a reference pathway through KEGG orthologs, so not all of it need apply to this organism.

Reaction sequence 1:
1. ADP => dADP. dADP + Thioredoxin disulfide + H2O <=> Thioredoxin + ADP (R02017, EC 1.17.4.1). Catalysed by ribonucleoside-diphosphate reductase subunit M1: RnrL (121119207); ribonucleoside-diphosphate reductase subunit M2: RnrS (121124776).
2. dADP <=> dATP. ATP + dADP <=> ADP + dATP (R01137, EC 2.7.4.6). Catalysed by nucleoside-diphosphate kinase: 121117534, 121123613, awd (121124193), nmdyn-D7 (121130310).
3. New starting compound: GDP => dGDP. dGDP + Thioredoxin disulfide + H2O <=> GDP + Thioredoxin (R02019, EC 1.17.4.1). Catalysed by ribonucleoside-diphosphate reductase subunit M1: RnrL; ribonucleoside-diphosphate reductase subunit M2: RnrS.
4. dGDP <=> dGTP. ATP + dGDP <=> ADP + dGTP (R01857, EC 2.7.4.6). Catalysed by nucleoside-diphosphate kinase: 121117534, 121123613, awd, nmdyn-D7.
5. New starting compound: CDP => dCDP. dCDP + Thioredoxin disulfide + H2O <=> Thioredoxin + CDP (R02024, EC 1.17.4.1). Catalysed by ribonucleoside-diphosphate reductase subunit M1: RnrL; ribonucleoside-diphosphate reductase subunit M2: RnrS.
6. dCDP <=> dCTP. ATP + dCDP <=> ADP + dCTP (R02326, EC 2.7.4.6). Catalysed by nucleoside-diphosphate kinase: 121117534, 121123613, awd, nmdyn-D7.
7. New starting compound: UDP <=> dUDP. dUDP + Thioredoxin disulfide + H2O <=> Thioredoxin + UDP (R02018, EC 1.17.4.1). Catalysed by ribonucleoside-diphosphate reductase subunit M1: RnrL; ribonucleoside-diphosphate reductase subunit M2: RnrS.
8. dUDP <=> dUTP. ATP + dUDP <=> ADP + dUTP (R02331, EC 2.7.4.6). Catalysed by nucleoside-diphosphate kinase: 121117534, 121123613, awd, nmdyn-D7.

Reaction sequence 2:
1. AMP => IMP. AMP + H2O <=> IMP + Ammonia (R00181, EC 3.5.4.6). Catalysed by AMP deaminase: AMPdeam (121115188).
2. IMP => Inosine. IMP + H2O <=> Inosine + Orthophosphate (R01126, EC 3.1.3.5). Catalysed by 5'-nucleotidase: 121117483, Nt5b (121125807); 5'-nucleotidase: 121114354, 121114361, 121114582, 121122401, 121124714, 121129831, 121130647.
3. From the substrate of step 1: AMP => Adenosine. AMP + H2O <=> Adenosine + Orthophosphate (R00183, EC 3.1.3.5). Catalysed by 5'-nucleotidase: 121117483, Nt5b; 5'-nucleotidase: 121114354, 121114361, 121114582, 121122401, 121124714, 121129831, 121130647.
4. Adenosine => Inosine. Adenosine + H2O <=> Inosine + Ammonia (R01560, EC 3.5.4.4). Catalysed by adenosine deaminase: 121114710; adenosine deaminase CECR1: 121126208, 121126430.
5. Inosine <=> Hypoxanthine. Inosine + Orthophosphate <=> Hypoxanthine + alpha-D-Ribose 1-phosphate (R01863, EC 2.4.2.1). Catalysed by purine-nucleoside phosphorylase: 121115027, 121121679.
6. Hypoxanthine => Xanthine. Hypoxanthine + NAD+ + H2O <=> Xanthine + NADH + H+ (R01768, EC 1.17.1.4). Catalysed by xanthine dehydrogenase/oxidase: 121122557, 121123168, 121124867, 121129430. Alternatively: Hypoxanthine + Oxygen + H2O <=> Xanthine + Hydrogen peroxide (R01769, EC 1.17.3.2). Catalysed by xanthine dehydrogenase/oxidase: 121122557, 121123168, 121124867, 121129430.
7. Xanthine => Urate. Xanthine + NAD+ + H2O <=> Urate + NADH + H+ (R02103, EC 1.17.1.4). Catalysed by xanthine dehydrogenase/oxidase: 121122557, 121123168, 121124867, 121129430. Alternatively: Xanthine + H2O + Oxygen <=> Urate + Hydrogen peroxide (R02107, EC 1.17.3.2). Catalysed by xanthine dehydrogenase/oxidase: 121122557, 121123168, 121124867, 121129430.

Reaction sequence 3:
1. UDP <=> dUDP. Reaction R02018 (RnrL, RnrS), as in step 7 of reaction sequence 1.
2. dUDP <=> dUTP. Reaction R02331 (121117534, 121123613, awd, nmdyn-D7), as in step 8 of reaction sequence 1.
3. dUTP => dUMP. dUTP + H2O <=> dUMP + Diphosphate (R02100, EC 3.6.1.23). Catalysed by dUTP diphosphatase: dUTPase (121129069).
4. dUMP => dTMP. dUMP + 5,10-Methylenetetrahydrofolate <=> Dihydrofolate + dTMP (R02101, EC 2.1.1.45). Catalysed by thymidylate synthase: slx1 (121118555).
5. dTMP => dTDP. ATP + dTMP <=> ADP + dTDP (R02094, EC 2.7.4.9). Catalysed by dTMP kinase: 121125815.
6. dTDP <=> dTTP. ATP + dTDP <=> ADP + dTTP (R02093, EC 2.7.4.6). Catalysed by nucleoside-diphosphate kinase: 121117534, 121123613, awd, nmdyn-D7.

Reaction sequence 4:
1. IMP => N6-(1,2-Dicarboxyethyl)-AMP. GTP + IMP + L-Aspartate <=> GDP + Orthophosphate + N6-(1,2-Dicarboxyethyl)-AMP (R01135, EC 6.3.4.4). Catalysed by adenylosuccinate synthase: Adss (121118272).
2. N6-(1,2-Dicarboxyethyl)-AMP => AMP. N6-(1,2-Dicarboxyethyl)-AMP <=> Fumarate + AMP (R01083, EC 4.3.2.2). Catalysed by adenylosuccinate lyase: Adsl (121127818).
3. AMP <=> ADP. ATP + AMP <=> 2 ADP (R00127, EC 2.7.4.3). Catalysed by adenylate kinase: Ak2 (121117815), 121122397, 121123020, Ak1 (121127400), 121129092; adenylate kinase: Ak6 (121124550). Alternatively: Nucleoside triphosphate + AMP <=> NDP + ADP (R00333, EC 2.7.4.10). Catalysed by nucleoside-triphosphate--adenylate kinase: Ak3 (121119459).
4. ADP <=> ATP. ATP + NDP <=> ADP + Nucleoside triphosphate (R00331, EC 2.7.4.6). Catalysed by nucleoside-diphosphate kinase: 121117534, 121123613, awd, nmdyn-D7.

Reaction sequence 5:
1. IMP => Xanthosine 5'-phosphate. IMP + NAD+ + H2O <=> Xanthosine 5'-phosphate + NADH + H+ (R01130, EC 1.1.1.205). Catalysed by IMP dehydrogenase: ras (121113650).
2. Xanthosine 5'-phosphate => GMP. ATP + Xanthosine 5'-phosphate + Ammonia <=> AMP + Diphosphate + GMP (R01230, EC 6.3.5.2). Catalysed by GMP synthase (glutamine-hydrolysing): bur (121131961). Alternatively: ATP + Xanthosine 5'-phosphate + L-Glutamine + H2O <=> AMP + Diphosphate + GMP + L-Glutamate (R01231, EC 6.3.5.2). Catalysed by GMP synthase (glutamine-hydrolysing): bur.
3. GMP <=> GDP. ATP + GMP <=> ADP + GDP (R00332, EC 2.7.4.8). Catalysed by guanylate kinase: 121118927, 121123730.
4. GDP <=> GTP. ATP + GDP <=> ADP + GTP (R00330, EC 2.7.4.6). Catalysed by nucleoside-diphosphate kinase: 121117534, 121123613, awd, nmdyn-D7.

Reaction sequence 6:
1. UMP <=> UDP. ATP + UMP <=> ADP + UDP (R00158, EC 2.7.4.14). Catalysed by UMP-CMP kinase: 121116139, 121126109.
2. UDP <=> UTP. ATP + UDP <=> ADP + UTP (R00156, EC 2.7.4.6). Catalysed by nucleoside-diphosphate kinase: 121117534, 121123613, awd, nmdyn-D7.
3. UTP => CTP. ATP + UTP + Ammonia <=> ADP + Orthophosphate + CTP (R00571, EC 6.3.4.2). Catalysed by CTP synthase: Ctps (121123004). Alternatively: ATP + UTP + L-Glutamine + H2O <=> ADP + Orthophosphate + CTP + L-Glutamate (R00573, EC 6.3.4.2). Catalysed by CTP synthase: Ctps.
4. CTP <=> CDP. ATP + CDP <=> ADP + CTP (R00570, EC 2.7.4.6). Catalysed by nucleoside-diphosphate kinase: 121117534, 121123613, awd, nmdyn-D7.

Reaction sequence 7:
1. GMP => Guanosine. GMP + H2O <=> Guanosine + Orthophosphate (R01227, EC 3.1.3.5). Catalysed by 5'-nucleotidase: 121117483, Nt5b; 5'-nucleotidase: 121114354, 121114361, 121114582, 121122401, 121124714, 121129831, 121130647.
2. Guanosine <=> Guanine. Guanosine + Orthophosphate <=> Guanine + alpha-D-Ribose 1-phosphate (R02147, EC 2.4.2.1). Catalysed by purine-nucleoside phosphorylase: 121115027, 121121679.
3. Guanine => Xanthine. Guanine + H2O <=> Xanthine + Ammonia (R01676, EC 3.5.4.3). Catalysed by guanine deaminase: DhpD (121123752).
4. Xanthine => Urate. Reaction R02103 (121122557, 121123168, 121124867, 121129430), as in step 7 of reaction sequence 2. Alternatively: Reaction R02107 (121122557, 121123168, 121124867, 121129430), as in step 7 of reaction sequence 2.

Further reactions:
  ADP => AMP. ADP + H2O <=> AMP + Orthophosphate (R00122, EC 3.6.1.5). Catalysed by apyrase: 121122174.
  Adenine <=> AMP. AMP + Diphosphate <=> Adenine + 5-Phospho-alpha-D-ribose 1-diphosphate (R00190, EC 2.4.2.7). Catalysed by adenine phosphoribosyltransferase: Aprt (121119515).
  Hypoxanthine => IMP. IMP + Diphosphate <=> Hypoxanthine + 5-Phospho-alpha-D-ribose 1-diphosphate (R01132, EC 2.4.2.8). Catalysed by hypoxanthine phosphoribosyltransferase: 121116992, 121121921.
  GDP => GMP. GDP + H2O <=> GMP + Orthophosphate (R00328, EC 3.6.1.5, 3.6.1.6). Catalysed by apyrase: 121122174; ectonucleoside triphosphate diphosphohydrolase 5/6: 121122701, 121125845; soluble calcium-activated nucleotidase 1: 121122824, 121122825, 121126596.
  GMP => IMP. IMP + Ammonia + NADP+ <=> GMP + NADPH + H+ (R01134, EC 1.7.1.7). Catalysed by GMP reductase: 121121742.
  Deoxyguanosine => dGMP. ATP + Deoxyguanosine <=> ADP + dGMP (R01967, EC 2.7.1.145). Catalysed by deoxynucleoside kinase: 121121677, 121122856.
  dGMP => Deoxyguanosine. dGMP + H2O <=> Deoxyguanosine + Orthophosphate (R01968, EC 3.1.3.5). Catalysed by 5'-nucleotidase: 121117483, Nt5b; 5'-nucleotidase: 121114354, 121114361, 121114582, 121122401, 121124714, 121129831, 121130647.
  Deoxyguanosine <=> Guanine. Deoxyguanosine + Orthophosphate <=> Guanine + 2-Deoxy-D-ribose 1-phosphate (R01969, EC 2.4.2.1). Catalysed by purine-nucleoside phosphorylase: 121115027, 121121679.
  Guanine => GMP. GMP + Diphosphate <=> Guanine + 5-Phospho-alpha-D-ribose 1-diphosphate (R01229, EC 2.4.2.8). Catalysed by hypoxanthine phosphoribosyltransferase: 121116992, 121121921.
  dGMP <=> dGDP. ATP + dGMP <=> ADP + dGDP (R02090, EC 2.7.4.8). Catalysed by guanylate kinase: 121118927, 121123730.
  CDP => CMP. CDP + H2O <=> CMP + Orthophosphate (R00514, EC 3.6.1.5). Catalysed by apyrase: 121122174.
  Uracil => UMP. UMP + Diphosphate <=> Uracil + 5-Phospho-alpha-D-ribose 1-diphosphate (R00966, EC 2.4.2.9). Catalysed by uracil phosphoribosyltransferase: 121116913.
  UMP => Uridine. UMP + H2O <=> Uridine + Orthophosphate (R00963, EC 3.1.3.5). Catalysed by 5'-nucleotidase: 121117483, Nt5b; 5'-nucleotidase: 121114354, 121114361, 121114582, 121122401, 121124714, 121129831, 121130647.
  Uridine => UMP. ATP + Uridine <=> ADP + UMP (R00964, EC 2.7.1.48). Catalysed by uridine kinase: Uck (121122746), l(2)k01209 (121128223).
  Uridine => UMP. GTP + Uridine <=> GDP + UMP (R00968, EC 2.7.1.48). Catalysed by uridine kinase: Uck, l(2)k01209.
  Uridine <=> Uracil. Uridine + Orthophosphate <=> Uracil + alpha-D-Ribose 1-phosphate (R01876, EC 2.4.2.3). Catalysed by uridine phosphorylase: 121128060.
  CMP => Cytidine. CMP + H2O <=> Cytidine + Orthophosphate (R00511, EC 3.1.3.5, 3.1.3.91). Catalysed by 5'-nucleotidase: 121117483, Nt5b; 5'-nucleotidase: 121114354, 121114361, 121114582, 121122401, 121124714, 121129831, 121130647; 7-methylguanosine nucleotidase: 121116201, 121119013, 121131128.
  Cytidine => CMP. ATP + Cytidine <=> ADP + CMP (R00513, EC 2.7.1.48). Catalysed by uridine kinase: Uck, l(2)k01209.
  CMP <=> CDP. ATP + CMP <=> ADP + CDP (R00512, EC 2.7.4.14). Catalysed by UMP-CMP kinase: 121116139, 121126109.
  Cytidine => CMP. GTP + Cytidine <=> GDP + CMP (R00517, EC 2.7.1.48). Catalysed by uridine kinase: Uck, l(2)k01209.
  Cytidine => Uridine. Cytidine + H2O <=> Uridine + Ammonia (R01878, EC 3.5.4.5). Catalysed by cytidine deaminase: 121116588.
  dUMP => dUDP. ATP + dUMP <=> ADP + dUDP (R02098, EC 2.7.4.9). Catalysed by dTMP kinase: 121125815.
  dUMP => Deoxyuridine. dUMP + H2O <=> Deoxyuridine + Orthophosphate (R02102, EC 3.1.3.5). Catalysed by 5'-nucleotidase: 121117483, Nt5b; 5'-nucleotidase: 121114354, 121114361, 121114582, 121122401, 121124714, 121129831, 121130647.
  Deoxyuridine => dUMP. ATP + Deoxyuridine <=> ADP + dUMP (R02099, EC 2.7.1.145, 2.7.1.21). Catalysed by thymidine kinase: 121113780, 121113826, 121116335, 121132111; deoxynucleoside kinase: 121121677, 121122856.
  dCMP => Deoxycytidine. dCMP + H2O <=> Deoxycytidine + Orthophosphate (R01664, EC 3.1.3.5). Catalysed by 5'-nucleotidase: 121117483, Nt5b; 5'-nucleotidase: 121114354, 121114361, 121114582, 121122401, 121124714, 121129831, 121130647.
  Deoxycytidine => dCMP. ATP + Deoxycytidine <=> ADP + dCMP (R01666, EC 2.7.1.145). Catalysed by deoxynucleoside kinase: 121121677, 121122856.
  dCMP <=> dCDP. ATP + dCMP <=> ADP + dCDP (R01665, EC 2.7.4.14). Catalysed by UMP-CMP kinase: 121116139, 121126109.
  Deoxycytidine => Deoxyuridine. Deoxycytidine + H2O <=> Deoxyuridine + Ammonia (R02485, EC 3.5.4.5). Catalysed by cytidine deaminase: 121116588.
  dTMP => Thymidine. dTMP + H2O <=> Thymidine + Orthophosphate (R01569, EC 3.1.3.5). Catalysed by 5'-nucleotidase: 121117483, Nt5b; 5'-nucleotidase: 121114354, 121114361, 121114582, 121122401, 121124714, 121129831, 121130647.
  Thymidine => dTMP. ATP + Thymidine <=> ADP + dTMP (R01567, EC 2.7.1.145, 2.7.1.21). Catalysed by thymidine kinase: 121113780, 121113826, 121116335, 121132111; deoxynucleoside kinase: 121121677, 121122856.
  dTDP => dTMP. dTDP + H2O <=> dTMP + Orthophosphate (R02092, EC 3.6.1.5). Catalysed by apyrase: 121122174.
  dTTP => dTDP. dTTP + H2O <=> dTDP + Orthophosphate (R02095, EC 3.6.1.5). Catalysed by apyrase: 121122174.
  Adenosine <=> AMP. ATP + Adenosine <=> ADP + AMP (R00185, EC 2.7.1.20). Catalysed by adenosine kinase: Adk2 (121117869), 121124143.
  Adenosine <=> Adenine. Adenosine + Orthophosphate <=> Adenine + alpha-D-Ribose 1-phosphate (R01561, EC 2.4.2.1). Catalysed by purine-nucleoside phosphorylase: 121115027, 121121679.
  Xanthine => Xanthosine 5'-phosphate. Xanthosine 5'-phosphate + Diphosphate <=> Xanthine + 5-Phospho-alpha-D-ribose 1-diphosphate (R02142, EC 2.4.2.8). Catalysed by hypoxanthine phosphoribosyltransferase: 121116992, 121121921.
  Xanthosine 5'-phosphate => Xanthosine. Xanthosine 5'-phosphate + H2O <=> Xanthosine + Orthophosphate (R02719, EC 3.1.3.5). Catalysed by 5'-nucleotidase: 121117483, Nt5b; 5'-nucleotidase: 121114354, 121114361, 121114582, 121122401, 121124714, 121129831, 121130647.
  Xanthosine <=> Xanthine. Xanthosine + Orthophosphate <=> Xanthine + alpha-D-Ribose 1-phosphate (R02297, EC 2.4.2.1). Catalysed by purine-nucleoside phosphorylase: 121115027, 121121679.
  ATP => ADP. ATP + H2O <=> ADP + Orthophosphate (R00086, EC 3.6.1.5, 3.6.1.-). Catalysed by adenosinetriphosphatase: 121116039, 121131787, 121131792; apyrase: 121122174.
  GTP => GDP. GTP + H2O <=> GDP + Orthophosphate (R00335, EC 3.6.1.5). Catalysed by apyrase: 121122174.
  UTP => UDP. UTP + H2O <=> UDP + Orthophosphate (R00159, EC 3.6.1.5). Catalysed by apyrase: 121122174.
  CTP => CDP. CTP + H2O <=> CDP + Orthophosphate (R00569, EC 3.6.1.5). Catalysed by apyrase: 121122174.
  dIDP <=> dITP. ATP + dIDP <=> ADP + dITP (R03530, EC 2.7.4.6). Catalysed by nucleoside-diphosphate kinase: 121117534, 121123613, awd, nmdyn-D7.
  2'-Deoxyinosine 5'-phosphate => Deoxyinosine. 2'-Deoxyinosine 5'-phosphate + H2O <=> Deoxyinosine + Orthophosphate (R12958, EC 3.1.3.5). Catalysed by 5'-nucleotidase: 121117483, Nt5b; 5'-nucleotidase: 121114354, 121114361, 121114582, 121122401, 121124714, 121129831, 121130647.
  Deoxyinosine <=> Hypoxanthine. Deoxyinosine + Orthophosphate <=> Hypoxanthine + 2-Deoxy-D-ribose 1-phosphate (R02748, EC 2.4.2.1). Catalysed by purine-nucleoside phosphorylase: 121115027, 121121679.
  ITP => IDP. ITP + H2O <=> IDP + Orthophosphate (R00719, EC 3.6.1.5). Catalysed by apyrase: 121122174.
  IDP <=> ITP. ATP + IDP <=> ADP + ITP (R00722, EC 2.7.4.6). Catalysed by nucleoside-diphosphate kinase: 121117534, 121123613, awd, nmdyn-D7.
  IDP => IMP. IDP + H2O <=> IMP + Orthophosphate (R00961, EC 3.6.1.5, 3.6.1.6). Catalysed by apyrase: 121122174; ectonucleoside triphosphate diphosphohydrolase 5/6: 121122701, 121125845; soluble calcium-activated nucleotidase 1: 121122824, 121122825, 121126596.
  dAMP <=> dADP. ATP + dAMP <=> ADP + dADP (R01547, EC 2.7.4.3). Catalysed by adenylate kinase: Ak2, 121122397, 121123020, Ak1, 121129092; adenylate kinase: Ak6.
  dAMP => Deoxyadenosine. dAMP + H2O <=> Deoxyadenosine + Orthophosphate (R02088, EC 3.1.3.5). Catalysed by 5'-nucleotidase: 121117483, Nt5b; 5'-nucleotidase: 121114354, 121114361, 121114582, 121122401, 121124714, 121129831, 121130647.
  Deoxyadenosine => dAMP. ATP + Deoxyadenosine <=> ADP + dAMP (R02089, EC 2.7.1.145). Catalysed by deoxynucleoside kinase: 121121677, 121122856.
  Deoxyadenosine => Deoxyinosine. Deoxyadenosine + H2O <=> Deoxyinosine + Ammonia (R02556, EC 3.5.4.4). Catalysed by adenosine deaminase: 121114710; adenosine deaminase CECR1: 121126208, 121126430.
  Deoxyadenosine <=> Adenine. Deoxyadenosine + Orthophosphate <=> Adenine + 2-Deoxy-D-ribose 1-phosphate (R02557, EC 2.4.2.1). Catalysed by purine-nucleoside phosphorylase: 121115027, 121121679.

This pathway is Nucleotide metabolism - Lepeophtheirus salmonis (salmon louse).
KEGG pathway lsm01232
Class: Pathway map

Modules complete in this genome:
  Adenine ribonucleotide biosynthesis, IMP => ADP,ATP (M00049)
  Guanine ribonucleotide biosynthesis, IMP => GDP,GTP (M00050)
  Pyrimidine ribonucleotide biosynthesis, UMP => UDP/UTP,CDP/CTP (M00052)
  Deoxyribonucleotide biosynthesis, ADP/GDP/CDP/UDP => dATP/dGTP/dCTP/dUTP (M00053)
  Pyrimidine deoxyribonucleotide biosynthesis, UDP => dTTP (M00938)
  Guanine ribonucleotide degradation, GMP => Urate (M00959)
  Adenine ribonucleotide degradation, AMP => Urate (M00958)
